AGORA2 Providencia alcalifaciens PAL 1: Respiration
Organism: Providencia alcalifaciens PAL 1
18 reactions and 16 genes.
Reactions are grouped by the subsystem they have in other AGORA2 strains.

- arsenate + 2 Reduced glutathione -> arsenite + Oxidized glutathione + H2O in the cytoplasm. arsenate reductase (EC 1.20.4.1), encoded by HMPREF1566_RS04235.
- ADP [cytoplasm] + 4 H+ [periplasm] + phosphate [cytoplasm] <-> ATP [cytoplasm] + H2O [cytoplasm] + 3 H+ [cytoplasm]. ATP synthase (four protons for one ATP), periplasmatic (EC 3.6.3.14), no gene assigned.
- Formate [cytoplasm] + 3 H+ [cytoplasm] + Ubiquinone-8 [cytoplasm] -> CO2 [cytoplasm] + 2 H+ [periplasm] + Ubiquinol-8 [cytoplasm]. formate dehydrogenase (quinone-8: 2 protons), periplasmatic, no gene assigned.
- H+ + NADPH + Riboflavin -> NADP+ + Reduced riboflavin in the cytoplasm. flavin reductase (EC 1.5.1.30, 1.5.1.41), encoded by HMPREF1566_RS11215.
- H+ + NADH + Riboflavin -> NAD+ + Reduced riboflavin in the cytoplasm. flavin reductase (NAD) (EC 1.5.1.36, 1.5.1.41), encoded by HMPREF1566_RS11215.
- Reduced ferredoxin + NADP+ <-> Oxidized ferredoxin + H+ + NADPH in the cytoplasm. ferredoxin oxidoreductase (EC 1.18.1.2), encoded by HMPREF1566_RS12090.
- Hydrogen [cytoplasm] + 2 H+ [cytoplasm] + Ubiquinone-8 [cytoplasm] -> 2 H+ [periplasm] + Ubiquinol-8 [cytoplasm]. hydrogenase (ubiquinone-8: 2 protons), periplasmatic, no gene assigned.
- H+ + NADH + Ubiquinone-8 -> NAD+ + Ubiquinol-8 in the cytoplasm. NADH dehydrogenase (ubiquinone-8 ) (EC 1.6.5.3), encoded by HMPREF1566_RS02285 or HMPREF1566_RS11030 or HMPREF1566_RS04160.
- 4.5 H+ [cytoplasm] + NADH [cytoplasm] + Ubiquinone-8 [cytoplasm] -> 3.5 H+ [periplasm] + NAD+ [cytoplasm] + Ubiquinol-8 [cytoplasm]. NADH dehydrogenase (ubiquinone-8 & 3.5 protons), periplasmatic, no gene assigned.
- 2 H+ [cytoplasm] + Nitrate [cytoplasm] + Ubiquinol-8 [cytoplasm] -> H2O [cytoplasm] + 2 H+ [periplasm] + Nitrite [cytoplasm] + Ubiquinone-8 [cytoplasm]. Nitrate reductase (Ubiquinol-8), periplasmatic, no gene assigned.
- 6 Ferricytochrome c + 2 H2O + Ammonium <-> 6 Ferrocytochrome C + 8 H+ + Nitrite in the cytoplasm. Cytochrome c nitrite reductase (EC 1.7.2.2), encoded by HMPREF1566_RS15400.
- ATP + Diphosphate -> ADP + triphosphate(5-) in the cytoplasm. polyphosphate kinase, encoded by HMPREF1566_RS02585.
- ATP + phosphate <-> ADP + Diphosphate in the cytoplasm. polyphosphate kinase, encoded by HMPREF1566_RS02585.
- Dimethyl sulfoxide + Menaquinol 8 -> Dimethyl sulfide + H2O + Menaquinone 8 in the cytoplasm. Dimethyl sulfoxide reductase (Menaquinol 8) (EC 1.8.5.3), encoded by HMPREF1566_RS16835 or HMPREF1566_RS01840 or HMPREF1566_RS10670 or HMPREF1566_RS16840 or HMPREF1566_RS01845 or HMPREF1566_RS10665 or HMPREF1566_RS16845 or HMPREF1566_RS10660.
- H+ + Menaquinone 8 + NADH -> Menaquinol 8 + NAD+ in the cytoplasm. NADH dehydrogenase (menaquinone-8 & 0 protons) (EC 1.6.5.3), encoded by HMPREF1566_RS02285.
- 2-Demethylmenaquinol 8 + Dimethyl sulfoxide -> 2-Demethylmenaquinone 8 + Dimethyl sulfide + H2O in the cytoplasm. Dimethyl sulfoxide reductase (Demethylmenaquinol 8) (EC 1.8.5.3), encoded by HMPREF1566_RS01840 or HMPREF1566_RS10670 or HMPREF1566_RS16835 or HMPREF1566_RS10665 or HMPREF1566_RS01845 or HMPREF1566_RS16840 or HMPREF1566_RS10660 or HMPREF1566_RS16845.
- 2-Demethylmenaquinone 8 + H+ + NADH -> 2-Demethylmenaquinol 8 + NAD+ in the cytoplasm. NADH dehydrogenase (demethylmenaquinone-8 & 0 protons) (EC 1.6.5.3), encoded by HMPREF1566_RS02285.
- 2-Demethylmenaquinol 8 + H+ + Trimethylamine N-oxide -> 2-Demethylmenaquinone 8 + H2O + trimethylamine in the cytoplasm. Trimethylamine N-oxide reductase (demethylmenaquinol 8) (EC 1.6.6.9), encoded by HMPREF1566_RS16835 or HMPREF1566_RS01840 or HMPREF1566_RS10670 or HMPREF1566_RS16840 or HMPREF1566_RS01845 or HMPREF1566_RS10665 or HMPREF1566_RS10660 or HMPREF1566_RS16845.

Genes: HMPREF1566_RS04235, HMPREF1566_RS16835, HMPREF1566_RS01840, HMPREF1566_RS10670, HMPREF1566_RS16840, HMPREF1566_RS01845, HMPREF1566_RS10665, HMPREF1566_RS16845, HMPREF1566_RS10660, HMPREF1566_RS11215, HMPREF1566_RS12090, HMPREF1566_RS02285, HMPREF1566_RS11030, HMPREF1566_RS04160, HMPREF1566_RS15400, HMPREF1566_RS02585